SRR9220567.asm1 (Gibbons-Lab/2021_microbiome_course_data): Reactions with no subsystem
Organism: an organism or community that the file does not name
55 reactions and 49 genes.

reaction | equation | compartment | EC | gene rule | PMID
Aryl alcohol dehydrogenase | NADH + Phenylacetaldehyde <-> NAD+ + Phenylethyl alcohol | cytosol | - | k141_182_16 | -
Acyl-CoA dehydrogenase (decanoyl-CoA) | Decanoyl-CoA (n-C10:0CoA) + NAD+ -> Trans-Dec-2-enoyl-CoA + H+ + NADH | cytosol | 1.3.99.3 | k141_286_61 | -
Acyl-CoA dehydrogenase (dodecanoyl-CoA) | Dodecanoyl-CoA (n-C12:0CoA) + NAD+ -> Trans-Dodec-2-enoyl-CoA + H+ + NADH | cytosol | - | k141_286_61 | -
Aconitase I | Citrate <-> Cis-Aconitate + H2O | cytosol | - | k141_65_22 | -
Aconitase II | Cis-Aconitate + H2O <-> Isocitrate | cytosol | - | k141_65_22 | -
Phosphoadenylyl selenate reductase  thioredoxin | 3'-Phosphoadenylylselenate + Reduced thioredoxin -> 2 H+ + Adenosine 3',5'-bisphosphate + Selenite + Oxidized thioredoxin | cytosol | - | k141_285_104 or k141_376_16 or k141_83_117 | -
Phosphoribosylaminoimidazole carboxylase | 5-amino-1-(5-phospho-D-ribosyl)imidazole + ATP + CO2 + H2O -> 5-Carboxyamino-1-(5-phospho-D-ribosyl)imidazole + ADP + 2 H+ + Phosphate | cytosol | - | k141_352_32 | -
Phosphoribosylaminoimidazole carboxymutase | 5-Carboxyamino-1-(5-phospho-D-ribosyl)imidazole -> 5-amino-1-(5-phospho-D-ribosyl)imidazole-4-carboxylate | cytosol | - | k141_352_31 | -
Anthranilate synthase (NH3) | Chorismate + Ammonia -> Anthranilate + H2O + Pyruvate | cytosol | - | k141_143_23 and k141_326_15 | -
Pyruvate acetaldehydetransferase (decarboxylating) | 2 H+ + Pyruvate + Thiamine diphosphate -> 2-(alpha-Hydroxyethyl)thiamine diphosphate + CO2 | cytosol | - | k141_376_4 and k141_65_59 and k141_98_87 | -
2-aceto-2-hydroxybutanoate synthase | 2-(alpha-Hydroxyethyl)thiamine diphosphate + 2-Oxobutanoate -> (S)-2-Aceto-2-hydroxybutanoate + H+ + Thiamine diphosphate | cytosol | - | k141_376_4 and k141_65_59 and k141_98_87 | -
PDC | 2-(alpha-Hydroxyethyl)thiamine diphosphate <-> Acetaldehyde + Thiamine diphosphate | cytosol | - | - | -
Biomass reaction | 0.000223 10-Formyltetrahydrofolate + 0.513689 L-Alanine + 0.000223 S-Adenosyl-L-methionine + 0.295792 L-Arginine + 0.241055 L-Asparagine + 0.241055 L-Aspartate + 54.1248 ATP + 0.005205 Calcium + 0.005205 Chloride + 0.000576 CoA + 0.0001 Co2+ + 0.133508 CTP + 0.000709 Copper + 0.09158 L-Cysteine + 0.026166 DATP + 0.027017 DCTP + 0.027017 DGTP + 0.026166 DTTP + 0.000223 FAD + 0.006715 Fe2+ + 0.007808 Iron (Fe3+) + 0.26316 L-Glutamine + 0.26316 L-Glutamate + 0.612638 Glycine + 0.215096 GTP + 48.6015 H2O + 0.094738 L-Histidine + 0.290529 L-Isoleucine + 0.195193 Potassium + 0.450531 L-Leucine + 0.343161 L-Lysine + 0.153686 L-Methionine + 0.008675 Magnesium + 0.000223 5,10-Methylenetetrahydrofolate + 0.000691 Manganese + 0.0001 Menaquinol 8 + 0.001831 NAD+ + 0.000447 NADP+ + 0.185265 L-Phenylalanine + 0.221055 L-Proline + 0.000223 Pyridoxal 5'-phosphate + 0.000223 Riboflavin C17H20N4O6 + 0.215792 L-Serine + 0.004338 Sulfate + 0.000223 5,6,7,8-Tetrahydrofolate + 0.000223 Thiamine diphosphate + 0.253687 L-Threonine + 0.056843 L-Tryptophan + 0.137896 L-Tyrosine + 0.1 Undecaprenyl-diphospho-N-acetylmuramoyl-(N-acetylglucosamine)-L-ala-D-glu-meso-2,6-diaminopimeloyl-D-ala-D-ala + 0.144104 UTP + 0.423162 L-Valine + 0.000341 Zinc -> 53.95 ADP + 53.95 H+ + 53.9457 Phosphate + 0.773903 Diphosphate | cytosol | - | - | -
Acetolactate synthase | 2-(alpha-Hydroxyethyl)thiamine diphosphate + Pyruvate -> (S)-2-Acetolactate + H+ + Thiamine diphosphate | cytosol | - | k141_376_4 and k141_65_59 and k141_98_87 | -
L-alanine dehydrogenase | 2 H+ + NADH + Ammonia + Pyruvate -> L-Alanine + H2O + NAD+ | cytosol | - | k141_243_59 | -
L-asparaginase | L-Asparagine + H2O -> L-Aspartate + H+ + Ammonia | cytosol | - | k141_406_24 | -
L-aspartate oxidase (deaminating; oxaloacetate) | L-Aspartate + H2O + O2 -> Hydrogen peroxide + H+ + Ammonia + Oxaloacetate | cytosol | - | k141_285_95 | -
Catalase  periplasm | 2 Hydrogen peroxide -> 2 H2O + O2 | periplasm | - | k141_283_61 | -
Carbamate kinase | ATP + CO2 + Ammonia -> ADP + Carbamoyl phosphate + H+ | cytosol | - | k141_292_11 | -
CTP synthase (NH3) | ATP + Ammonia + UTP -> ADP + CTP + H+ + Phosphate | cytosol | - | k141_492_2 | -
Cyanate aminohydrolase | Cyanate + 2 H+ + Bicarbonate -> 2 CO2 + Ammonia | cytosol | - | - | -
Dihydromonapterin reductase | Dihydromonapterin + H+ + NADH -> NAD+ + Tetrahydromonapterin | cytosol | - | k141_352_5 | -
Diaminohydroxyphosphoribosylaminopyrimidine deaminase | 2 5 Diamino 6 hydroxy 4 5 phosphoribosylamino pyrimidine + H2O -> 5-Amino-6-(5'-phosphoribosylamino)uracil + Ammonia | cytosol | - | k141_83_40 | -
FGFT | N2-Formyl-N1-(5-phospho-D-ribosyl)glycinamide + 2 H+ + 5,6,7,8-Tetrahydrofolate -> N1-(5-Phospho-D-ribosyl)glycinamide + H2O + 5,10-Methenyltetrahydrofolate | cytosol | - | k141_152_113 or k141_285_19 | -
Flavodoxin reductase (NADPH) | Flavodoxin (oxidized) - obsolete + H+ + NADPH -> Flavodoxin (reduced) - obsolete + NADP+ | cytosol | 1.19.1.1 | (k141_292_32 and k141_312_44) or (k141_312_44 and k141_421_94) | -
Carboxylic acid dissociation | H+ + Bicarbonate <-> Carbonic acid | cytosol | - | none (spontaneous) | -
Histidinol dehydrogenase | L-Histidinol + NAD+ -> 2 H+ + L-Histidinal + NADH | cytosol | - | k141_164_101 | -
Histidinal dehydrogenase | H2O + L-Histidinal + NAD+ -> H+ + L-Histidine + NADH | cytosol | - | k141_164_101 | -
Hydroxymethylbilane synthase | H2O + 4 Porphobilinogen -> 4 H+ + Hydroxymethylbilane + 4 Ammonia | cytosol | - | k141_376_37 | -
Malolactic enzyme | H+ + L-Malate -> CO2 + L-Lactate | cytosol | - | k141_182_15 | -
2C-methyl-D-erythritol 2,4 cyclodiphosphate dehydratase (FRDX) | 2-C-methyl-D-erythritol 2,4-cyclodiphosphate + 2 Reduced ferredoxin + H+ -> 2 Oxidized ferredoxin + 1-hydroxy-2-methyl-2-(E)-butenyl 4-diphosphate + H2O | cytosol | - | k141_285_35 | -
NADH peroxidase | Hydrogen peroxide + H+ + NADH -> 2 H2O + NAD+ | cytosol | 1.11.1.1 | k141_219_49 or (k141_421_25 and k141_421_26) | -
NADH oxidase | H+ + NADH + O2 -> Hydrogen peroxide + NAD+ | cytosol | 1.6.3.1, 1.6.3.3 | k141_219_49 or k141_267_2 or k141_421_26 | -
Phosphonate hydrogenase (periplasm) | H2O + Phosphonate -> Hydrogen + Phosphate | periplasm | - | k141_83_11 | -
Prenyl transferase | Farnesyl diphosphate + 4 Isopentenyl diphosphate -> All-trans-Heptaprenyl diphosphate + 4 Diphosphate | cytosol | - | k141_211_42 | -
L-threonine deaminase | L-Threonine -> 2-Oxobutanoate + H+ + Ammonia | cytosol | - | k141_376_8 | -
Thymidine kinase GTPThymidine | GTP + Thymidine -> DTMP + GDP + H+ | cytosol | - | k141_23_22 | -
Tryptophan synthase | C'-(3-Indolyl)-glycerol 3-phosphate -> Glyceraldehyde 3-phosphate + Indole | cytosol | - | k141_326_11 and k141_326_12 | -
Tryptophan synthase | Indole + L-Serine <-> H2O + L-Tryptophan | cytosol | - | k141_326_11 and k141_326_12 | -
Aromatic amino acid aminotransferase phenylalanine | Indolepyruvate + L-Phenylalanine <-> Phenylpyruvate + L-Tryptophan | cytosol | - | k141_421_20 | -
Aromatic amino acid aminotransferase phenylalanine | 4-Methyl-2-oxopentanoate + L-Phenylalanine <-> L-Leucine + Phenylpyruvate | cytosol | - | k141_421_20 | -
Aromatic amino acid aminotransferase tryptophan | 4-Methyl-2-oxopentanoate + L-Tryptophan <-> Indolepyruvate + L-Leucine | cytosol | - | k141_421_20 | -
Aromatic amino acid aminotransferase tryptophan | (S)-3-Methyl-2-oxopentanoate + L-Tryptophan <-> L-Isoleucine + Indolepyruvate | cytosol | - | k141_421_20 | -
Aromatic amino acid aminotransferase phenylalanine | (S)-3-Methyl-2-oxopentanoate + L-Phenylalanine <-> L-Isoleucine + Phenylpyruvate | cytosol | - | k141_421_20 | -
Aromatic amino acid aminotransferase tyrosine | (S)-3-Methyl-2-oxopentanoate + L-Tyrosine <-> 3-(4-Hydroxyphenyl)pyruvate + L-Isoleucine | cytosol | - | k141_421_20 | -
Aromatic amino acid aminotransferase tyrosine | 4-Methyl-2-oxopentanoate + L-Tyrosine <-> 3-(4-Hydroxyphenyl)pyruvate + L-Leucine | cytosol | - | k141_421_20 | -
Aromatic amino acid aminotransferase tyrosine | Phenylpyruvate + L-Tyrosine <-> 3-(4-Hydroxyphenyl)pyruvate + L-Phenylalanine | cytosol | - | k141_421_20 | -
Aromatic amino acid aminotransferase tyrosine | Indolepyruvate + L-Tyrosine <-> 3-(4-Hydroxyphenyl)pyruvate + L-Tryptophan | cytosol | - | k141_421_20 | -
Phosphoadenylyl selenate reductase  glutaredoxin | 3'-Phosphoadenylylselenate + Glutaredoxin (reduced) -> Glutaredoxin (oxidized) + 2 H+ + Adenosine 3',5'-bisphosphate + Selenite | cytosol | - | k141_417_17 | -
Glutaredoxin reductase | Glutaredoxin (oxidized) + 2 Reduced glutathione -> Glutaredoxin (reduced) + Oxidized glutathione | cytosol | 1.8.4.2 | k141_178_59 or k141_417_17 or k141_451_13 or k141_524_131 | -
Glutamine synthetase | ATP + L-Glutamate + Ammonia -> ADP + L-Glutamine + Phosphate | cytosol | - | k141_312_100 | -
Glutaminase | L-Glutamine + H2O -> L-Glutamate + H+ + Ammonia | cytosol | - | k141_243_15 | -
Glutamyl tRNA synthetase | ATP + L-Glutamate + TRNA (Glu) -> AMP + L-Glutamyl-tRNA(Glu) + Diphosphate | cytosol | - | k141_161_1 | -
Glycine oxidoreductase (NADH) | Glyoxylate + 2 H+ + NADH + Ammonia -> Glycine + H2O + NAD+ | cytosol | - | k141_243_59 | -
Glycine oxidase | Glycine + H2O + O2 -> Glyoxylate + Hydrogen peroxide + H+ + Ammonia | cytosol | - | k141_485_18 | -

Genes: k141_182_16, k141_376_4, k141_65_59, k141_98_87, k141_286_61, k141_65_22, k141_285_104, k141_376_16, k141_83_117, k141_417_17, k141_352_32, k141_352_31, k141_243_59, k141_143_23, k141_326_15, k141_406_24, k141_285_95, k141_283_61, k141_292_11, k141_492_2, k141_352_5, k141_83_40, k141_152_113, k141_285_19, k141_292_32, k141_312_44, k141_421_94, k141_312_100, k141_243_15, k141_161_1, k141_485_18, k141_178_59, k141_451_13, k141_524_131, k141_164_101, k141_376_37, k141_182_15, k141_285_35, k141_219_49, k141_421_25, k141_421_26, k141_267_2, k141_83_11, k141_211_42, k141_376_8, k141_23_22, k141_326_11, k141_326_12, k141_421_20